Terpenoid backbone biosynthesis in Homo sapiens
Subsystem of blankName (saracardoso/Metabolic_Models), a genome-scale metabolic model of Homo sapiens. It holds 10 reactions and 8 genes.

1. MAR01573, EC 2.3.3.10
   acetoacetyl-CoA + acetyl-CoA + H2O -> CoA + H+ + HMG-CoA  (mitochondria)
   Genes: HMGCS2
   Evidence: PMID 11479731, 11087424, 11108725, 1358203, 7893153

2. MAR06901, EC 2.5.1.91
   farnesyl-PP + 7 isopentenyl-pPP -> all-trans-decaprenyl-diphosphate + 7 PPi  (cytosol)
   Genes: PDSS1 or PDSS2

3. MAR06903, EC 2.5.1.39
   4-hydroxybenzoate + all-trans-decaprenyl-diphosphate -> 3-decaprenyl-4-hydroxybenzoate + PPi  (mitochondria)
   Genes: COQ2

4. MAR06904, EC 1.14.13.-
   3-decaprenyl-4-hydroxybenzoate + H+ + NADPH + O2 -> 3,4-dihydroxy-5-all-trans-decaprenylbenzoate + H2O + NADP+  (mitochondria)
   Genes: COQ6

5. MAR06905, EC 2.1.1.114
   3,4-dihydroxy-5-all-trans-decaprenylbenzoate + SAM -> 3-methoxy-4-hydroxy-5-all-trans-decaprenylbenzoate + H+ + SAH  (mitochondria)
   Genes: COQ3

6. MAR06906, EC 4.1.1.-
   3-methoxy-4-hydroxy-5-all-trans-decaprenylbenzoate + H+ -> 2-methoxy-6-(all-trans-decaprenyl)phenol + CO2  (mitochondria)

7. MAR06907, EC 1.14.13.-
   2-methoxy-6-(all-trans-decaprenyl)phenol + H+ + NADPH + O2 -> 2-methoxy-6-all trans-decaprenyl-2-methoxy-1,4-benzoquinol + H2O + NADP+  (mitochondria)
   Genes: COQ6

8. MAR06908, EC 2.1.1.201
   2-methoxy-6-all trans-decaprenyl-2-methoxy-1,4-benzoquinol + SAM -> 6-methoxy-3-methyl-2-all-trans-decaprenyl-1,4-benzoquinol + H+ + SAH  (mitochondria)
   Genes: COQ5

9. MAR06909, EC 1.14.-.-
   6-methoxy-3-methyl-2-all-trans-decaprenyl-1,4-benzoquinol + H+ + NADPH + O2 -> 3-demethylubiquinol-10 + H2O + NADP+  (mitochondria)
   Genes: COQ7

10. MAR06910, EC 2.1.1.64
   3-demethylubiquinol-10 + SAM -> H+ + SAH + ubiquinol  (mitochondria)
   Genes: COQ3